One subsystem of 2702.452 (emmamglass/bacterialvaginosis_interactions), a genome-scale metabolic model of Gardnerella vaginalis: 4 reactions and 11 genes.
The model file names no subsystems; reactions are grouped by the subsystem or pathway that their identifiers have in BiGG, VMH, KEGG or MetaCyc, so a group may be only a fragment of its pathway.
Gene identifiers with a prefix, such as gvh:HMPREF9231_0819, appear to be sequence matches in KEGG and can belong to other species.

1. 5-methyltetrahydropteroyltri-L-glutamate:L-selenohomocysteine Se-methyltransferase, EC 2.1.1.13, 2.1.1.14
   Selenohomocysteine + 5-Methyltetrahydropteroyltri-L-glutamate <-> Selenomethionine + Tetrahydropteroyltri-L-glutamate  (cytosol)
   Genes: gvh:HMPREF9231_0819 or daa:AKL17_2636

2. ATP:selenate adenylyltransferase, EC 2.7.7.4
   Selenate + ATP <-> PPi + Adenylylselenate  (cytosol)
   Genes: pmob:HG718_01310 or rpe:RPE_1761 or gak:X907_0578 or abq:ABAZ39_06030 or azt:TSH58p_03810

3. Hydrogen selenide:NADP+ oxidoreductase, EC 1.8.1.-, 1.8.1.9
   Selenite + 3 NADPH + 4 H+ <-> Selenide + 3 H2O + 3 NADP  (cytosol)
   Genes: cmr:Cycma_1744 or tsm:ASU32_13775 or gvg:HMPREF0421_20118 or psyh:D0S48_18060

4. methaneselenol:NADP+ oxidoreductase, EC 1.8.1.9
   Methylselenic acid + 2 NADPH + 3 H+ <-> Methaneselenol + 2 H2O + 2 NADP  (cytosol)
   Genes: cmr:Cycma_1744 or tsm:ASU32_13775 or gvg:HMPREF0421_20118 or psyh:D0S48_18060

Subsystem: Selenocompound metabolism